Terpenoid backbone biosynthesis in Streptococcus pneumoniae gamPNI0373
Subsystem of AGORA2 Streptococcus pneumoniae gamPNI0373, a genome-scale metabolic model of Streptococcus pneumoniae gamPNI0373, version 2.01. It holds 9 reactions and 1 gene.

1. 1-deoxy-D-xylulose 5-phosphate synthase, EC 4.1.3.37
   Glyceraldehyde 3-phosphate + H+ + Pyruvate → CO2 + 1-deoxy-D-xylulose 5-phosphate  (cytosol)
   MetaNetX MNXR55306

2. 1-deoxy-D-xylulose reductoisomerase, EC 1.1.1.267
   1-deoxy-D-xylulose 5-phosphate + H+ + NADPH → 2-C-methyl-D-erythritol 4-phosphate + NADP+  (cytosol)

3. 2-C-methyl-D-erythritol 4-phosphate cytidylyltransferase, EC 2.7.7.60
   2-C-methyl-D-erythritol 4-phosphate + CTP + H+ → 4-(cytidine 5-diphospho)-2-C-methyl-D-erythritol + Diphosphate  (cytosol)
   Genes: HMPREF1038_RS06255
   MetaNetX MNXR69431

4. 4-(cytidine 5-diphospho)-2-C-methyl-D-erythritol kinase, EC 2.7.1.148
   4-(cytidine 5-diphospho)-2-C-methyl-D-erythritol + ATP → 2-phospho-4-(cytidine 5-diphospho)-2-C-methyl-D-erythritol + ADP + H+  (cytosol)
   MetaNetX MNXR1102

5. 2-C-methyl-D-erythritol 2,4-cyclodiphosphate synthase, EC 4.6.1.12
   2-phospho-4-(cytidine 5-diphospho)-2-C-methyl-D-erythritol → 2-C-methyl-D-erythritol 2,4-cyclodiphosphate + CMP  (cytosol)
   MetaNetX MNXR3474

6. 2C-methyl-D-erythritol 2,4 cyclodiphosphate dehydratase, EC 1.17.7.1
   2-C-methyl-D-erythritol 2,4-cyclodiphosphate + NADH → 1-hydroxy-2-methyl-2-(E)-butenyl 4-diphosphate + H2O + NAD+  (cytosol)
   MetaNetX MNXR55700

7. 1-hydroxy-2-methyl-2-(E)-butenyl 4-diphosphate reductase (dmpp), EC 1.17.1.2
   1-hydroxy-2-methyl-2-(E)-butenyl 4-diphosphate + H+ + NADH → Dimethylallyl diphosphate + H2O + NAD+  (cytosol)
   MetaNetX MNXR68731

8. prenyl transferase, EC 2.5.1.30
   Farnesyl diphosphate + 4 Isopentenyl diphosphate → all-trans-Heptaprenyl diphosphate + 4 Diphosphate  (cytosol)

9. all-trans-Heptaprenyltransferase, EC 2.5.1.90
   all-trans-Heptaprenyl diphosphate + Isopentenyl diphosphate → all-trans-Octaprenyl diphosphate + Diphosphate  (cytosol)
   MetaNetX MNXR74518